universe_archaea (cdanielmachado/carveme): Aromatic Compounds Degradation, Toluene Pathway
Organism: an organism or community that the file does not name
25 reactions.
The model file names no subsystems; reactions are grouped by the subsystem or pathway that their identifiers have in BiGG, VMH, KEGG or MetaCyc, so a group may be only a fragment of its pathway.

- Catechol + O2 => 2-Hydroxymuconate semialdehyde in the cytosol. Catechol 2 3 dioxygenase (EC 1.13.11.2), no gene assigned.
- 2-Hydroxymuconate semialdehyde + H2O + NAD+ => 2-Hydroxymuconate + 3 H+ + NADH in the cytosol. 2 Hydroxymuconate semialdehyde (EC 1.2.1.85), no gene assigned.
- 2-Hydroxymuconate <=> 4-oxalocrotonate in the cytosol. 4 oxalocrotonate tautomerase (EC 5.3.2.6), no gene assigned.
- H+ + 4-oxalocrotonate => CO2 + 2-Oxopent-4-enoate in the cytosol. 4 oxalocrotonate decarboxylase, no gene assigned.
- 2-Hydroxymuconate semialdehyde + H2O => Formate + 2 H+ + 2-Oxopent-4-enoate in the cytosol. 2 hydroxymuconic semi aldehyde (EC 3.7.1.9), no gene assigned.
- H+ + M-Xylene + NADH + O2 => 3-methylbenzyl alcohol + H2O + NAD+ in the cytosol. Toluene monooxygenase  pWW0 (EC 1.14.13.-), no gene assigned.
- 3-methylbenzyl alcohol + NAD+ => 3-Methylbenzaldehyde + H+ + NADH in the cytosol. Benzyl alcohol dehydrogenase (EC 1.1.1.21, 1.1.1.90), no gene assigned.
- 3-Methylbenzaldehyde + H2O + NAD+ => 2 H+ + M-toluate + NADH in the cytosol. Benzaldehyde dehydrogenase (EC 1.2.1.28, 1.2.1.3, 1.2.1.7), no gene assigned.
- H+ + M-toluate + NADH + O2 => 1,2-Dihydroxy-3-methylcyclohexa-3,5-dienecarboxylate + NAD+ in the cytosol. Benzoate 1 2 dioxygenase (EC 1.14.12.-, 1.14.12.10), no gene assigned.
- 1,2-Dihydroxy-3-methylcyclohexa-3,5-dienecarboxylate + NAD+ => 3-Methylcatechol + CO2 + NADH in the cytosol. 1 2 dihydrodihydroxybenzoate dehydrogenase (EC 1.3.1.-), no gene assigned.
- 3-Methylcatechol + O2 => 2-Hydroxy-6-keto-2,4-heptadienoate + H+ in the cytosol. Catechol 2 3 dioxygenase  m xylene (EC 1.13.11.-, 1.13.11.2, 1.13.11.39), no gene assigned.
- 2-Hydroxy-6-keto-2,4-heptadienoate + H2O => Acetate + H+ + 2-Oxopent-4-enoate in the cytosol. 2 hydroxymuconic semi aldehyde  m xylene (EC 3.7.1.-), no gene assigned.
- H+ + NADH + O2 + P-methyltoluene => 4-methylbenzyl alcohol + H2O + NAD+ in the cytosol. Toluene monooxygenase  pWW0 (EC 1.14.13.-), no gene assigned.
- 4-methylbenzyl alcohol + NAD+ => P-methylbenzaldehyde + H+ + NADH in the cytosol. Benzyl alcohol dehydrogenase (EC 1.1.1.21, 1.1.1.90), no gene assigned.
- P-methylbenzaldehyde + H2O + NAD+ => 2 H+ + NADH + P-toluate in the cytosol. Benzaldehyde dehydrogenase (EC 1.2.1.28, 1.2.1.3, 1.2.1.7), no gene assigned.
- H+ + NADH + O2 + P-toluate => Cis-1,2-Dihydroxy-4-methylcyclohexa-3,5-diene-1-carboxylate + NAD+ in the cytosol. Benzoate 1 2 dioxygenase (EC 1.14.12.-, 1.14.12.10), no gene assigned.
- Cis-1,2-Dihydroxy-4-methylcyclohexa-3,5-diene-1-carboxylate + NAD+ => 4-Methylcatechol + CO2 + NADH in the cytosol. 1 2 dihydrodihydroxybenzoate dehydrogenase (EC 1.3.1.67), no gene assigned.
- 4-Methylcatechol + O2 => H+ + 2-Hydroxy-5-methyl-cis,cis-muconic semialdehyde in the cytosol. Catechol 2 3 dioxygenase (EC 1.13.11.2), no gene assigned.
- H2O + 2-Hydroxy-5-methyl-cis,cis-muconic semialdehyde + NAD+ => 2 H+ + 2-Hydroxy-5-methyl-cis,cis-muconate + NADH in the cytosol. 2 Hydroxymuconate semialdehyde (EC 1.2.1.32, 1.2.1.85), no gene assigned.
- 2-Hydroxy-5-methyl-cis,cis-muconate <=> 2-oxo-5-methyl-cis-muconate in the cytosol. 4 oxalocrotonate tautomerase  pXylene (EC 5.3.2.6), no gene assigned.
- 2-oxo-5-methyl-cis-muconate + H+ => 2-Hydroxy-cis-hex-2,4-dienoate + CO2 in the cytosol. 4 oxalocrotonate decarboxylase p xylene (EC 4.1.1.77), no gene assigned.
- 2-Hydroxy-cis-hex-2,4-dienoate + H2O => 4-Hydroxy-2-oxohexanoic acid in the cytosol. 2 oxopent 4 enoate hydratase p xylene (EC 4.2.1.132, 4.2.1.80), no gene assigned.
- 4-Hydroxy-2-oxohexanoic acid => Propanal + Pyruvate in the cytosol. 4-hydroxy-2-oxopentanoate aldolase(p-xylene) (EC 4.1.2.n4, 4.1.3.39, 4.1.3.43), no gene assigned.
- H2O + 2-Hydroxy-5-methyl-cis,cis-muconic semialdehyde => 2-Hydroxy-cis-hex-2,4-dienoate + Formate + H+ in the cytosol. 2 hydroxymuconic semi aldehyde  p xylene (EC 3.7.1.9), no gene assigned.
- H+ + NADH + O2 + Toluene => Benzyl alcohol + H2O + NAD+ in the cytosol. Toluene monooxygenase  pWW0 (EC 1.14.13, 1.14.13.), no gene assigned.